Path2Models BMID000000142560: Nicotinate and nicotinamide metabolism
Organism: Bifidobacterium animalis subsp. lactis B420
11 reactions and 10 genes.
The model assigns no subsystems; reactions are grouped by the KEGG pathway of their KEGG reaction, so a group may be only a fragment of its pathway. Arrows are two-way because the pipeline did not curate directions.

1. Nicotinate D-ribonucleotide:diphosphate phosphoribosyltransferase (MNXR55749_i), EC 2.4.2.11
   H(+) + nicotinate + 5-phosphoribosyl diphosphate <=> diphosphate(3-) + nicotinate beta-D-ribonucleotide  (intracellular)
   Genes: W7Y_0282

2. Deamino-NAD+ nucleotidohydrolase (MNXR1659_i), EC 3.6.1.22, 3.6.1.9
   H2O + deamido-NAD(2-) <=> 2 H(+) + AMP + nicotinate beta-D-ribonucleotide  (intracellular)
   Genes: W7Y_1369

3. Nicotinate D-ribonucleotide phosphohydrolase (MNXR3870_i), EC 3.1.3.5
   nicotinate beta-D-ribonucleotide + H2O <=> beta-D-ribosylnicotinate + phosphate  (intracellular)
   Genes: W7Y_0468

4. ATP:nicotinamide-nucleotide adenylyltransferase (MNXR3836_i), EC 2.7.7.1, 2.7.7.18
   H(+) + nicotinate beta-D-ribonucleotide + ATP <=> diphosphate(3-) + deamido-NAD(2-)  (intracellular)
   Genes: W7Y_0744

5. Deamido-NAD+:L-glutamine amido-ligase (AMP-forming) (MNXR33034_i), EC 6.3.1.5, 6.3.5.1
   H2O + ATP + deamido-NAD(2-) + L-glutamine zwitterion <=> H(+) + diphosphate(3-) + AMP + NAD(+) + L-glutamate  (intracellular)
   Genes: W7Y_1086 or W7Y_1577

6. NAD+ phosphohydrolase (MNXR3745_i), EC 3.6.1.22, 3.6.1.9, 6.5.1.2
   H2O + NAD(+) <=> 2 H(+) + AMP + beta-nicotinamide D-ribonucleotide  (intracellular)
   Genes: W7Y_1369

7. ATP:nicotinamide-nucleotide adenylyltransferase (MNXR3827_i), EC 2.7.7.1, 2.7.7.18
   H(+) + ATP + beta-nicotinamide D-ribonucleotide <=> diphosphate(3-) + NAD(+)  (intracellular)
   Genes: W7Y_0744

8. ATP:NAD+ 2'-phosphotransferase (MNXR3759_i), EC 2.7.1.23
   H(+) + NADP(+) + ADP <=> ATP + NAD(+)  (intracellular)
   Genes: W7Y_0738 or W7Y_0902 or W7Y_0903 or W7Y_0904

9. NADPH:NAD+ oxidoreductase (MNXR3771_i), EC 1.6.1.1, 1.6.1.2
   NADPH + NAD(+) <=> NADH(2-) + NADP(+)  (intracellular)
   Genes: W7Y_0902 or W7Y_0903 or W7Y_0904 or W7Y_0738

10. deamido-NAD+:ammonia ligase (AMP-forming) (MNXR3769_i), EC 6.3.1.5, 6.3.5.1
   H(+) + diphosphate(3-) + AMP + NAD(+) <=> NH4(+) + ATP + deamido-NAD(2-)  (intracellular)
   Genes: W7Y_1086 or W7Y_1577

11. Nicotinamide ribonucleotide phosphohydrolase (MNXR15016_i), EC 3.1.3.5
   H2O + beta-nicotinamide D-ribonucleotide <=> beta-nicotinamide D-riboside + phosphate  (intracellular)
   Genes: W7Y_0468

Genes: W7Y_1369, W7Y_0468, W7Y_0744, W7Y_1086, W7Y_1577, W7Y_0282, W7Y_0738, W7Y_0902, W7Y_0903, W7Y_0904